Pathway: Histidine metabolism - Clostridium felsineum DSM 7320
KEGG pathway crw00340
Organism: Clostridium felsineum DSM 7320 (Prokaryotes > Bacteria > Clostridia > Clostridium)
Projected from a reference pathway through KEGG orthologs, so not all of it need apply to this organism.
Class: Metabolism > Amino acid metabolism

Histidine biosynthesis, PRPP => histidine (module M00026, complete in this genome):
(1) 5-Phospho-alpha-D-ribose 1-diphosphate <=> 1-(5-Phospho-D-ribosyl)-ATP. 1-(5-Phospho-D-ribosyl)-ATP + Diphosphate <=> ATP + 5-Phospho-alpha-D-ribose 1-diphosphate (R01071, EC 2.4.2.17). Catalysed by ATP phosphoribosyltransferase: hisG (CROST_014760); ATP phosphoribosyltransferase regulatory subunit: hisZ (CROST_014750).
(2) 1-(5-Phospho-D-ribosyl)-ATP => Phosphoribosyl-AMP. 1-(5-Phospho-D-ribosyl)-ATP + H2O <=> Phosphoribosyl-AMP + Diphosphate (R04035, EC 3.6.1.31). Catalysed by phosphoribosyl-ATP pyrophosphohydrolase: hisE (CROST_014830).
(3) Phosphoribosyl-AMP => 5-(5-Phospho-D-ribosylaminoformimino)-1-(5-phosphoribosyl)-imidazole-4-carboxamide. Phosphoribosyl-AMP + H2O <=> 5-(5-Phospho-D-ribosylaminoformimino)-1-(5-phosphoribosyl)-imidazole-4-carboxamide (R04037, EC 3.5.4.19). Catalysed by phosphoribosyl-AMP cyclohydrolase: hisI (CROST_014820).
(4) 5-(5-Phospho-D-ribosylaminoformimino)-1-(5-phosphoribosyl)-imidazole-4-carboxamide <=> N-(5'-Phospho-D-1'-ribulosylformimino)-5-amino-1-(5''-phospho-D-ribosyl)-4-imidazolecarboxamide (R04640, EC 5.3.1.16). Catalysed by phosphoribosylformimino-5-aminoimidazole carboxamide ribotide isomerase: hisA (CROST_014800).
(5) N-(5'-Phospho-D-1'-ribulosylformimino)-5-amino-1-(5''-phospho-D-ribosyl)-4-imidazolecarboxamide => D-erythro-1-(Imidazol-4-yl)glycerol 3-phosphate. N-(5'-Phospho-D-1'-ribulosylformimino)-5-amino-1-(5''-phospho-D-ribosyl)-4-imidazolecarboxamide + L-Glutamine <=> D-erythro-1-(Imidazol-4-yl)glycerol 3-phosphate + 1-(5'-Phosphoribosyl)-5-amino-4-imidazolecarboxamide + L-Glutamate (R04558, EC 4.3.2.10). Catalysed by imidazole glycerol-phosphate synthase subunit HisF: hisF (CROST_014810); imidazole glycerol-phosphate synthase subunit HisH: hisH (CROST_014790).
(6) D-erythro-1-(Imidazol-4-yl)glycerol 3-phosphate => 3-(Imidazol-4-yl)-2-oxopropyl phosphate. D-erythro-1-(Imidazol-4-yl)glycerol 3-phosphate <=> 3-(Imidazol-4-yl)-2-oxopropyl phosphate + H2O (R03457, EC 4.2.1.19). Catalysed by imidazoleglycerol-phosphate dehydratase: hisB (CROST_014780).
(7) 3-(Imidazol-4-yl)-2-oxopropyl phosphate <=> L-Histidinol phosphate. L-Histidinol phosphate + 2-Oxoglutarate <=> 3-(Imidazol-4-yl)-2-oxopropyl phosphate + L-Glutamate (R03243, EC 2.6.1.9). Catalysed by histidinol-phosphate aminotransferase: hisC_2 (CROST_038690).
(8) L-Histidinol phosphate => L-Histidinol. L-Histidinol phosphate + H2O <=> L-Histidinol + Orthophosphate (R03013, EC 3.1.3.15). Catalysed by histidinol-phosphatase (PHP family): hisK (CROST_035140).
(9) L-Histidinol => L-Histidinal. L-Histidinol + NAD+ <=> L-Histidinal + NADH + H+ (R03012, EC 1.1.1.23). Catalysed by histidinol dehydrogenase: hisD (CROST_014770).
(10) L-Histidinal => L-Histidine. L-Histidinal + H2O + NAD+ <=> L-Histidine + NADH + H+ (R01163, EC 1.1.1.23). Catalysed by histidinol dehydrogenase: hisD.

Histidine degradation, histidine => N-formiminoglutamate => glutamate (module M00045, partly present):
(1) L-Histidine => Urocanate. L-Histidine <=> Urocanate + Ammonia (R01168, EC 4.3.1.3). Catalysed by histidine ammonia-lyase: hutH (CROST_007360).
(2) Urocanate => 4-Imidazolone-5-propanoate. 4-Imidazolone-5-propanoate <=> Urocanate + H2O (R02914, EC 4.2.1.49). Catalysed by urocanate hydratase: hutU (CROST_040290).
(3) 4-Imidazolone-5-propanoate => N-Formimino-L-glutamate. 4-Imidazolone-5-propanoate + H2O <=> N-Formimino-L-glutamate (R02288, EC 3.5.2.7). Catalysed by imidazolonepropionase: hutI_2 (CROST_040280).
(4) N-Formimino-L-glutamate => N-Formyl-L-glutamate. Reaction R02286. No gene is listed for this step.
(5) N-Formyl-L-glutamate => L-Glutamate. Reaction R00525. No gene is listed for this step.

Further reactions:
L-Glutamate + L-Cysteine => gamma-L-Glutamyl-L-cysteine. ATP + L-Glutamate + L-Cysteine <=> ADP + Orthophosphate + gamma-L-Glutamyl-L-cysteine (R00894, EC 6.3.2.2). Catalysed by glutamate---cysteine ligase: gshA (CROST_027040).

Modules complete in this genome:
Histidine biosynthesis, PRPP => histidine (M00026)
